Ascorbate and aldarate metabolism in Escherichia coli KTE230
Subsystem of AGORA2 Escherichia coli KTE230, a genome-scale metabolic model of Escherichia coli KTE230, version 2.01. It holds 8 reactions and 13 genes.

- 2-Dehydro-3-deoxy-L-pentonate => 2,5-Dioxopentanoate + H2O in the cytosol. 2-Dehydro-3-deoxy-L-arabinonate hydro-lyase (EC 4.2.1.43), encoded by WP_000048197.1 or A17Y_RS12065.
- L-ascorbate-6-phosphate + H2O => 3-keto-L-gulonate-6-phosphate + H+ in the cytosol. L-ascorbate 6-phosphate lactonase (EC 3.1.1.-), encoded by A17Y_RS23390.
- D-Galactarate => 5-Dehydro-4-deoxy-D-glucarate + H2O in the cytosol. galactarate dehydratase (EC 4.2.1.42), encoded by A17Y_RS06115 or (WP_001226625.1 or WP_000699384.1 or A17Y_RS02240 or A17Y_RS12125).
- 5-Dehydro-4-deoxy-D-glucarate => 2-Hydroxy-3-oxopropanoate + Pyruvate in the cytosol. 5-dehydro-4-deoxyglucarate aldolase (EC 4.1.2.20), encoded by A17Y_RS06125.
- 2-Hydroxy-3-oxopropanoate + Pyruvate <=> 2-Dehydro-3-deoxy-D-glucarate in the cytosol. 2-dehydro-3-deoxyglucarate aldolase (EC 4.1.2.20), encoded by A17Y_RS06125.
- D-glucarate(2-) => 5-Dehydro-4-deoxy-D-glucarate + H2O in the cytosol. glucarate dehydratase (EC 4.2.1.40), encoded by WP_000098258.1 or WP_000211810.1 or A17Y_RS08650.
- D-glucarate(2-) => 2-Dehydro-3-deoxy-D-glucarate + H2O in the cytosol. D-glucarate hydro-lyase (EC 4.2.1.40), encoded by A17Y_RS08650 or WP_000211810.1 or WP_000098258.1.
- L-gulono-1,4-lactone + H2O <=> L-gulonate + H+ in the cytosol. L-Gulono-1,4-lactone lactonohydrolase, encoded by WP_000635528.1.